synechococcus_standard_minmedia (Robaina/cgem_galapagos): Cofactor biosynthesis: Vitamin B12
Organism: Synechococcus elongatus PCC 7942 = FACHB-805
4 reactions and 3 genes.
The model file names no subsystems; reactions are grouped by the subsystem or pathway that their identifiers have in BiGG, VMH, KEGG or MetaCyc, so a group may be only a fragment of its pathway.

- H+ + NADH + Oxygen + Precorrin 3A -> H2O + NAD+ + Precorrin 3B in the cytosol. Precorrin-3B synthase, encoded by None [Synpcc7942_1851].
- H+ + Precorrin 8X <-> Hydrogenobyrinate in the cytosol. Precorrin-8X methylmutase (EC 5.4.99.61), encoded by None [Synpcc7942_1852].
- 2 ATP + 2 L-Glutamine + 2 H2O + Hydrogenobyrinate -> 2 ADP + 2 L-Glutamate + 2 H+ + Hydrogenobyrinate a,c diamide + 2 Orthophosphate in the cytosol. Hydrogenobyrinic acid a,c-diamide synthase, encoded by None [Synpcc7942_1855].
- 2 S-Adenosyl-L-methionine + Fe2+ + NAD+ + Uroporphyrinogen III -> 2 S-Adenosyl-L-homocysteine + 5 H+ + NADH + siroheme in the cytosol. Siroheme synthsis, encoded by Synpcc7942_2610 and Synpcc7942_2611.

Genes: None, Synpcc7942_2610, Synpcc7942_2611